Glycosphingolipid biosynthesis-globo series in Homo sapiens
Subsystem of ecModel (SysBioChalmers/EnzymeConstrained_humanModels), a genome-scale metabolic model of Homo sapiens. It holds 15 reactions and 12 genes.

1. (No1)
   globotriaosylceramide [lysosome] + UDP-N-acetyl-D-galactosamine [lysosome] + 0.24582 prot_O75752 [extracellular] -> globoside [lysosome] + H+ [lysosome] + UDP [lysosome]
   Genes: B3GALNT1

2. (No1)
   LacCer pool [cytosol] + UDP-galactose [cytosol] + 4444.44 prot_Q9NPC4 [extracellular] -> globotriaosylceramide [cytosol] + H+ [cytosol] + UDP [cytosol]
   Genes: A4GALT

3. (No1)
   globotriaosylceramide [cytosol] + H2O [cytosol] + 2.7778e-11 prot_P06280 [extracellular] -> galactose [cytosol] + LacCer pool [cytosol]
   Genes: GLA

4. (No1)
   globotriaosylceramide [cytosol] + UDP-N-acetyl-D-galactosamine [cytosol] + 0.24582 prot_O75752 [extracellular] -> globoside [cytosol] + H+ [cytosol] + UDP [cytosol]
   Genes: B3GALNT1

5. (arm)
   globoside + H2O -> pmet_HMR_0807  (cytosol)
   Genes: HEXB or HEXD or HEXA

6. (No1)
   2.0032e-07 prot_P07686 [extracellular] + pmet_HMR_0807 [cytosol] -> globotriaosylceramide [cytosol] + N-acetylgalactosamine [cytosol]
   Genes: HEXB

7. (No2)
   2.0032e-07 prot_Q8WVB3 [extracellular] + pmet_HMR_0807 [cytosol] -> globotriaosylceramide [cytosol] + N-acetylgalactosamine [cytosol]
   Genes: HEXD

8. (No3)
   2.0032e-07 prot_P06865 [extracellular] + pmet_HMR_0807 [cytosol] -> globotriaosylceramide [cytosol] + N-acetylgalactosamine [cytosol]
   Genes: HEXA

9. (No1)
   globoside [cytosol] + UDP-galactose [cytosol] + 5.4616e-08 prot_Q9Y2C3 [extracellular] -> galactosylgloboside [cytosol] + H+ [cytosol] + UDP [cytosol]
   Genes: B3GALT5

10. (arm)
   CMP-N-acetylneuraminate + galactosylgloboside -> pmet_HMR_0812  (cytosol)
   Genes: ST3GAL1 or ST3GAL4 or ST3GAL2

11. (No1)
   8.6806e-06 prot_Q11201 [extracellular] + pmet_HMR_0812 [cytosol] -> CMP [cytosol] + monosialylgalactosylgloboside [cytosol]
   Genes: ST3GAL1

12. (No2)
   0.00047081 prot_Q11206 [extracellular] + pmet_HMR_0812 [cytosol] -> CMP [cytosol] + monosialylgalactosylgloboside [cytosol]
   Genes: ST3GAL4

13. (No3)
   8.6806e-06 prot_Q16842 [extracellular] + pmet_HMR_0812 [cytosol] -> CMP [cytosol] + monosialylgalactosylgloboside [cytosol]
   Genes: ST3GAL2

14. (No1)
   globoside [cytosol] + UDP-N-acetyl-D-galactosamine [cytosol] + 8.0051e-05 prot_Q8N5D6 [extracellular] -> H+ [cytosol] + IV3GalNAca-Gb4Cer [cytosol] + UDP [cytosol]
   Genes: GBGT1

15. (No1)
   H2O [cytosol] + IV3GalNAca-Gb4Cer [cytosol] + 1.7042e-05 prot_P17050 [extracellular] -> globoside [cytosol] + N-acetylgalactosamine [cytosol]
   Genes: NAGA